# Metabolic pathways - Hetaerina americana (American ruby spot damselfly) (part 3 of 9)
KEGG pathway hamr01100
Organism: Hetaerina americana (American ruby spot damselfly) (Eukaryotes > Animals > Insects > other Insecta)
Derived from the reference map by orthology, which does not show that the pathway is active here.

[C1-unit interconversion, eukaryotes (module M00141, complete in this genome)]
3) 5,10-Methenyltetrahydrofolate <=> 10-Formyltetrahydrofolate. 5,10-Methenyltetrahydrofolate + H2O <=> 10-Formyltetrahydrofolate + H+ (R01655, EC 3.5.4.9). Catalysed by methylenetetrahydrofolate dehydrogenase (NADP+) / methenyltetrahydrofolate cyclohydrolase / formyltetrahydrofolate synthetase: pug; methylenetetrahydrofolate dehydrogenase(NAD+) / 5,10-methenyltetrahydrofolate cyclohydrolase: Nmdmc.
4) 10-Formyltetrahydrofolate <=> Tetrahydrofolate. Tetrahydrofolate + Formate + ATP <=> ADP + Orthophosphate + 10-Formyltetrahydrofolate (R00943, EC 6.3.4.3). Catalysed by methylenetetrahydrofolate dehydrogenase (NADP+) / methenyltetrahydrofolate cyclohydrolase / formyltetrahydrofolate synthetase: pug.

[Tyrosine degradation, tyrosine => homogentisate (module M00044, complete in this genome)]
1) L-Tyrosine <=> 3-(4-Hydroxyphenyl)pyruvate. L-Tyrosine + 2-Oxoglutarate <=> 3-(4-Hydroxyphenyl)pyruvate + L-Glutamate (R00734, EC 2.6.1.1, 2.6.1.5). Catalysed by tyrosine aminotransferase: Tat (139694325); aspartate aminotransferase, cytoplasmic: Got1 (139687606); aspartate aminotransferase, mitochondrial: Got2 (139693948).
2) 3-(4-Hydroxyphenyl)pyruvate <=> Homogentisate. 3-(4-Hydroxyphenyl)pyruvate + Oxygen <=> Homogentisate + CO2 (R02521, EC 1.13.11.27). Catalysed by 4-hydroxyphenylpyruvate dioxygenase: Hpd (139691784).
3) Homogentisate <=> 4-Maleylacetoacetate. Homogentisate + Oxygen <=> 4-Maleylacetoacetate (R02519, EC 1.13.11.5). Catalysed by homogentisate 1,2-dioxygenase: hgo (139685749).
4) 4-Maleylacetoacetate <=> 4-Fumarylacetoacetate (R03181, EC 5.2.1.2). Catalysed by maleylacetoacetate isomerase: 139698909.
5) 4-Fumarylacetoacetate <=> Acetoacetate + Fumarate. Acetoacetate + Fumarate <=> 4-Fumarylacetoacetate + H2O (R01364, EC 3.7.1.2). Catalysed by fumarylacetoacetase: Faa (139691876).

[Coenzyme A biosynthesis, pantothenate => CoA (module M00120, complete in this genome)]
1) Pantothenate <=> D-4'-Phosphopantothenate. ATP + Pantothenate <=> ADP + D-4'-Phosphopantothenate (R03018, EC 2.7.1.33). Catalysed by type II pantothenate kinase: fbl (139689901).
2) D-4'-Phosphopantothenate <=> (R)-4'-Phosphopantothenoyl-L-cysteine. ATP + D-4'-Phosphopantothenate + L-Cysteine <=> AMP + Diphosphate + (R)-4'-Phosphopantothenoyl-L-cysteine (R04230, EC 6.3.2.51). Catalysed by phosphopantothenate---cysteine ligase (ATP): Ppcs (139690874).
3) (R)-4'-Phosphopantothenoyl-L-cysteine <=> Pantetheine 4'-phosphate. (R)-4'-Phosphopantothenoyl-L-cysteine <=> Pantetheine 4'-phosphate + CO2 (R03269, EC 4.1.1.36). Catalysed by phosphopantothenoylcysteine decarboxylase: Ppcdc (139690318).
4) Pantetheine 4'-phosphate <=> Dephospho-CoA. ATP + Pantetheine 4'-phosphate <=> Diphosphate + Dephospho-CoA (R03035, EC 2.7.7.3). Catalysed by phosphopantetheine adenylyltransferase / dephospho-CoA kinase: Ppat-Dpck (139690062).
5) Dephospho-CoA <=> CoA. ATP + Dephospho-CoA <=> ADP + CoA (R00130, EC 2.7.1.24). Catalysed by phosphopantetheine adenylyltransferase / dephospho-CoA kinase: Ppat-Dpck.

[Sphingosine biosynthesis (module M00099, complete in this genome)]
1) Palmitoyl-CoA <=> 3-Dehydrosphinganine. Palmitoyl-CoA + L-Serine <=> 3-Dehydrosphinganine + CoA + CO2 (R01281, EC 2.3.1.50). Catalysed by serine palmitoyltransferase: Spt-I (139685630), lace (139699979).
2) 3-Dehydrosphinganine <=> Sphinganine. Sphinganine + NADP+ <=> 3-Dehydrosphinganine + NADPH + H+ (R02978, EC 1.1.1.102). Catalysed by 3-dehydrosphinganine reductase: Kdsr (139692872).
3) Sphinganine <=> Dihydroceramide. Acyl-CoA + Sphinganine <=> CoA + Dihydroceramide (R06517, EC 2.3.1.291). Catalysed by sphingoid base N-palmitoyltransferase: schlank (139686307).
4) Dihydroceramide <=> N-Acylsphingosine. Dihydroceramide + 2 Ferrocytochrome b5 + Oxygen + 2 H+ <=> N-Acylsphingosine + 2 Ferricytochrome b5 + 2 H2O (R06519, EC 1.14.19.17). Catalysed by sphingolipid 4-desaturase/C4-monooxygenase: ifc (139688039).
5) N-Acylsphingosine <=> Sphingosine. N-Acylsphingosine + H2O <=> Fatty acid + Sphingosine (R01494, EC 3.5.1.23). Catalysed by alkaline ceramidase: bwa (139692827); acid ceramidase: 139697596; neutral ceramidase: CDase (139685692).

[N-glycan precursor trimming (module M00073, complete in this genome)]
1) (Glc)3 (GlcNAc)2 (Man)9 (Asn)1 <=> (Glc)2 (GlcNAc)2 (Man)9 (Asn)1. H2O + G00009 <=> beta-D-Glucose + G00171 (R05979, EC 3.2.1.106). Catalysed by mannosyl-oligosaccharide glucosidase: GCS1 (139693813).
2) (Glc)2 (GlcNAc)2 (Man)9 (Asn)1 <=> (Glc)1 (GlcNAc)2 (Man)9 (Asn)1. H2O + G00171 <=> D-Glucose + G00010 (R05980, EC 3.2.1.207). Catalysed by mannosyl-oligosaccharide alpha-1,3-glucosidase: GCS2alpha (139695038).
3) (Glc)1 (GlcNAc)2 (Man)9 (Asn)1 <=> (GlcNAc)2 (Man)9 (Asn)1. H2O + G00010 <=> D-Glucose + G00011 (R05981, EC 3.2.1.207). Catalysed by mannosyl-oligosaccharide alpha-1,3-glucosidase: GCS2alpha.
4) (GlcNAc)2 (Man)9 (Asn)1 <=> (GlcNAc)2 (Man)8 (Asn)1. H2O + G00011 <=> D-Mannose + G10694 (R06722, EC 3.2.1.209). Catalysed by endoplasmic reticulum Man9GlcNAc2 1,2-alpha-mannosidase: alpha-Man-Ib (139697503).
5) (GlcNAc)2 (Man)8 (Asn)1 <=> (GlcNAc)2 (Man)5 (Asn)1. G10694 + 3 H2O <=> G00012 + 3 D-Mannose (R12479, EC 3.2.1.113). Catalysed by mannosyl-oligosaccharide alpha-1,2-mannosidase: alpha-Man-Ia (139686789).

[Molybdenum cofactor biosynthesis, GTP => molybdenum cofactor (module M00880, complete in this genome)]
1) GTP <=> (8S)-3',8-Cyclo-7,8-dihydroguanosine 5'-triphosphate. GTP + S-Adenosyl-L-methionine + Reduced acceptor <=> (8S)-3',8-Cyclo-7,8-dihydroguanosine 5'-triphosphate + 5'-Deoxyadenosine + L-Methionine + Acceptor (R09394, EC 4.1.99.22). Catalysed by GTP 3',8-cyclase / cyclic pyranopterin monophosphate synthase: Mocs1 (139700084).
2) (8S)-3',8-Cyclo-7,8-dihydroguanosine 5'-triphosphate <=> Precursor Z. (8S)-3',8-Cyclo-7,8-dihydroguanosine 5'-triphosphate + H2O <=> Precursor Z + Diphosphate (R11372, EC 4.6.1.17). Catalysed by GTP 3',8-cyclase / cyclic pyranopterin monophosphate synthase: Mocs1.
3) Precursor Z <=> Molybdopterin. Precursor Z + 2 Thiocarboxy-[sulfur-carrier protein] <=> Molybdopterin + 2 Sulfur-carrier protein (R09395, EC 2.8.1.12). Catalysed by molybdopterin synthase catalytic subunit: 139692907.
4) Molybdopterin <=> Adenylated molybdopterin. ATP + Molybdopterin <=> Diphosphate + Adenylated molybdopterin (R09726, EC 2.7.7.75). Catalysed by gephyrin: cin (139687612).
5) Adenylated molybdopterin <=> Molybdoenzyme molybdenum cofactor. Adenylated molybdopterin + Molybdate <=> Molybdoenzyme molybdenum cofactor + AMP + H2O (R09735, EC 2.10.1.1). Catalysed by gephyrin: cin.

[Guanine ribonucleotide degradation, GMP => Urate (module M00959, complete in this genome)]
1) GMP <=> Guanosine. GMP + H2O <=> Guanosine + Orthophosphate (R01227, EC 3.1.3.5). Catalysed by 5'-nucleotidase: 139693578, Nt5b; 5'-nucleotidase: 139685785.
2) Guanosine <=> Guanine. Guanosine + Orthophosphate <=> Guanine + alpha-D-Ribose 1-phosphate (R02147, EC 2.4.2.1). Catalysed by purine-nucleoside phosphorylase: 139696424.
3) Guanine <=> Xanthine. Guanine + H2O <=> Xanthine + Ammonia (R01676, EC 3.5.4.3). Catalysed by guanine deaminase: DhpD (139694766).
4) Xanthine <=> Urate. Reaction R02103 (ry, 139700361), as in step 7 of module M00958. Alternatively: Reaction R02107 (ry, 139700361), as in step 7 of module M00958.

[Methionine degradation (module M00035, complete in this genome)]
1) L-Methionine <=> S-Adenosyl-L-methionine. Orthophosphate + Diphosphate + S-Adenosyl-L-methionine <=> ATP + L-Methionine + H2O (R00177, EC 2.5.1.6). Catalysed by S-adenosylmethionine synthetase: Sam-S (139686810), Ufm1 (139698083).
2) S-Adenosyl-L-methionine <=> S-Adenosyl-L-homocysteine. S-Adenosyl-L-methionine + DNA cytosine <=> S-Adenosyl-L-homocysteine + 5-Methylcytosine in DNA (R04858, EC 2.1.1.37). Catalysed by DNA (cytosine-5)-methyltransferase 1: 139690689; DNA (cytosine-5)-methyltransferase 3: 139687055.
3) S-Adenosyl-L-homocysteine <=> L-Homocysteine. S-Adenosyl-L-homocysteine + H2O <=> Adenosine + L-Homocysteine (R00192, EC 3.13.2.1). Catalysed by adenosylhomocysteinase: 139685756, Ahcy (139688161).
4) L-Serine + L-Homocysteine <=> L-Cystathionine. L-Serine + L-Homocysteine <=> L-Cystathionine + H2O (R01290, EC 4.2.1.22). Catalysed by cystathionine beta-synthase: Cbs (139698687).

[Adenine ribonucleotide biosynthesis, IMP => ADP,ATP (module M00049, complete in this genome)]
1) IMP <=> N6-(1,2-Dicarboxyethyl)-AMP. GTP + IMP + L-Aspartate <=> GDP + Orthophosphate + N6-(1,2-Dicarboxyethyl)-AMP (R01135, EC 6.3.4.4). Catalysed by adenylosuccinate synthase: Adss (139698718).
2) N6-(1,2-Dicarboxyethyl)-AMP <=> AMP. N6-(1,2-Dicarboxyethyl)-AMP <=> Fumarate + AMP (R01083, EC 4.3.2.2). Catalysed by adenylosuccinate lyase: Adsl.
3) AMP <=> ADP. ATP + AMP <=> 2 ADP (R00127, EC 2.7.4.3). Catalysed by adenylate kinase: Ak2 (139688060), Ak1 (139696000); adenylate kinase: Ak6 (139694725).
4) ADP <=> ATP. ATP + NDP <=> ADP + Nucleoside triphosphate (R00331, EC 2.7.4.6). Catalysed by nucleoside-diphosphate kinase: nmdyn-D7, awd, nmdyn-D6.

[Inositol phosphate metabolism, PI=> PIP2 => Ins(1,4,5)P3 => Ins(1,3,4,5)P4 (module M00130, complete in this genome)]
1) 1-Phosphatidyl-D-myo-inositol <=> 1-Phosphatidyl-1D-myo-inositol 4-phosphate. ATP + 1-Phosphatidyl-D-myo-inositol <=> ADP + 1-Phosphatidyl-1D-myo-inositol 4-phosphate (R03361, EC 2.7.1.67). Catalysed by phosphatidylinositol 4-kinase A: Pi4KIIIalpha (139694449); phosphatidylinositol 4-kinase type 2: Pi4KIIalpha (139694347); phosphatidylinositol 4-kinase B: fwd (139696356).
2) 1-Phosphatidyl-1D-myo-inositol 4-phosphate <=> 1-Phosphatidyl-D-myo-inositol 4,5-bisphosphate. ATP + 1-Phosphatidyl-1D-myo-inositol 4-phosphate <=> ADP + 1-Phosphatidyl-D-myo-inositol 4,5-bisphosphate (R03469, EC 2.7.1.68). Catalysed by 1-phosphatidylinositol-4-phosphate 5-kinase: 139692712.
3) 1-Phosphatidyl-D-myo-inositol 4,5-bisphosphate <=> D-myo-Inositol 1,4,5-trisphosphate. 1-Phosphatidyl-D-myo-inositol 4,5-bisphosphate + H2O <=> D-myo-Inositol 1,4,5-trisphosphate + 1,2-Diacyl-sn-glycerol (R03435, EC 3.1.4.11). Catalysed by phosphatidylinositol phospholipase C, gamma-1: sl (139692289); phosphatidylinositol phospholipase C, delta: 139695599; phosphatidylinositol phospholipase C, beta: norpA (139688407), Plc21C (139700023); phosphatidylinositol phospholipase C, epsilon: 139694398.
4) D-myo-Inositol 1,4,5-trisphosphate <=> 1D-myo-Inositol 1,3,4,5-tetrakisphosphate. ATP + D-myo-Inositol 1,4,5-trisphosphate <=> ADP + 1D-myo-Inositol 1,3,4,5-tetrakisphosphate (R03433, EC 2.7.1.127). Catalysed by 1D-myo-inositol-triphosphate 3-kinase: IP3K2 (139688180), IP3K1 (139698478).

[Glycosaminoglycan biosynthesis, linkage tetrasaccharide (module M00057, complete in this genome)]
1) [Protein]-L-serine <=> (Xyl)1 (Ser)1. UDP-D-xylose + [Protein]-L-serine <=> UDP + G00154 (R05925, EC 2.4.2.26). Catalysed by protein xylosyltransferase: oxt (139687879).
2) (Xyl)1 (Ser)1 <=> (Gal)1 (Xyl)1 (Ser)1. UDP-D-galactose + G00154 <=> UDP + G00155 (R05926, EC 2.4.1.133). Catalysed by xylosylprotein 4-beta-galactosyltransferase: 139688086, beta4GalT7 (139688433).
3) (Gal)1 (Xyl)1 (Ser)1 <=> (Gal)2 (Xyl)1 (Ser)1. UDP-D-galactose + G00155 <=> UDP + G00156 (R05927, EC 2.4.1.134). Catalysed by galactosylxylosylprotein 3-beta-galactosyltransferase: 139696428.
4) (Gal)2 (Xyl)1 (Ser)1 <=> (Gal)2 (GlcA)1 (Xyl)1 (Ser)1. UDP-D-glucuronate + G00156 <=> UDP + G00157 (R05928, EC 2.4.1.135). Catalysed by galactosylgalactosylxylosylprotein 3-beta-glucuronosyltransferase 3: GlcAT-I (139688312).

[Histidine degradation, histidine => N-formiminoglutamate => glutamate (module M00045, complete in this genome)]
1) L-Histidine <=> Urocanate. L-Histidine <=> Urocanate + Ammonia (R01168, EC 4.3.1.3). Catalysed by histidine ammonia-lyase: 139686118.
2) Urocanate <=> 4-Imidazolone-5-propanoate. 4-Imidazolone-5-propanoate <=> Urocanate + H2O (R02914, EC 4.2.1.49). Catalysed by urocanate hydratase: 139700332.
3) 4-Imidazolone-5-propanoate <=> N-Formimino-L-glutamate. 4-Imidazolone-5-propanoate + H2O <=> N-Formimino-L-glutamate (R02288, EC 3.5.2.7). Catalysed by imidazolonepropionase: 139689440.
4) N-Formimino-L-glutamate <=> N-Formyl-L-glutamate. Reaction R02286. No gene is listed for this step.
5) N-Formyl-L-glutamate <=> L-Glutamate. Reaction R00525. No gene is listed for this step.
  Alternative to steps 4-5: N-Formimino-L-glutamate <=> L-Glutamate. 5-Formiminotetrahydrofolate + L-Glutamate <=> Tetrahydrofolate + N-Formimino-L-glutamate (R02287, EC 2.1.2.5). Catalysed by glutamate formiminotransferase / formiminotetrahydrofolate cyclodeaminase: 139696860.

[Glycine cleavage system (module M00621, complete in this genome)]
1) Glycine + Lipoylprotein <=> [Protein]-S8-aminomethyldihydrolipoyllysine + CO2 (R03425, EC 1.4.4.2). Catalysed by glycine cleavage system P protein (glycine dehydrogenase): 139690745.
2) [Protein]-S8-aminomethyldihydrolipoyllysine + Tetrahydrofolate <=> Dihydrolipoylprotein + 5,10-Methylenetetrahydrofolate + Ammonia (R04125, EC 2.1.2.10). Catalysed by glycine cleavage system T protein (aminomethyltransferase): 139698604.
3) Dihydrolipoylprotein <=> Lipoylprotein. Dihydrolipoylprotein + NAD+ <=> Lipoylprotein + NADH + H+ (R03815, EC 1.8.1.4). Catalysed by dihydrolipoyl dehydrogenase: 139690165.
4) From the substrate of step 2: Glycine + Tetrahydrofolate <=> Ammonia + 5,10-Methylenetetrahydrofolate. Glycine + Tetrahydrofolate + NAD+ <=> 5,10-Methylenetetrahydrofolate + Ammonia + CO2 + NADH + H+ (R01221, EC 1.4.1.27). Catalysed by glycine cleavage system P protein (glycine dehydrogenase): 139690745; dihydrolipoyl dehydrogenase: 139690165; glycine cleavage system T protein (aminomethyltransferase): 139698604; glycine cleavage system H protein: ppl (139690293).

[Galactose degradation, Leloir pathway, galactose => alpha-D-glucose-1P (module M00632, complete in this genome)]
1) D-Galactose <=> alpha-D-Galactose (R10619, EC 5.1.3.3). Catalysed by aldose 1-epimerase: 139687753.
2) alpha-D-Galactose <=> alpha-D-Galactose 1-phosphate. ATP + alpha-D-Galactose <=> ADP + alpha-D-Galactose 1-phosphate (R01092, EC 2.7.1.6). Catalysed by galactokinase: 139697301.
3) alpha-D-Galactose 1-phosphate + UDP-glucose <=> UDP-alpha-D-galactose + D-Glucose 1-phosphate. UDP-glucose + alpha-D-Galactose 1-phosphate <=> D-Glucose 1-phosphate + UDP-alpha-D-galactose (R00955, EC 2.7.7.12). Catalysed by UDPglucose--hexose-1-phosphate uridylyltransferase: Galt (139687234).
4) UDP-alpha-D-galactose <=> UDP-glucose. UDP-glucose <=> UDP-alpha-D-galactose (R00291, EC 5.1.3.2). Catalysed by UDP-glucose 4-epimerase: 139691331, Gale (139694043).

[Fatty acid biosynthesis, initiation (module M00082, complete in this genome)]
1) Acetyl-CoA <=> Malonyl-CoA. ATP + Acetyl-CoA + HCO3- <=> ADP + Orthophosphate + Malonyl-CoA (R00742, EC 6.4.1.2). Catalysed by acetyl-CoA carboxylase / biotin carboxylase 1: ACC (139688413).
2) Malonyl-CoA <=> Malonyl-[acyl-carrier protein]. Malonyl-CoA + Acyl-carrier protein <=> CoA + Malonyl-[acyl-carrier protein] (R01626, EC 2.3.1.39, 2.3.1.85). Catalysed by [acyl-carrier-protein] S-malonyltransferase: beg (139691957); fatty acid synthase, animal type: 139688994, 139693648.
3) From the substrate of step 1: Acetyl-CoA <=> Acetyl-[acyl-carrier protein]. Acetyl-CoA + Acyl-carrier protein <=> CoA + Acetyl-[acyl-carrier protein] (R01624, EC 2.3.1.85). Catalysed by fatty acid synthase, animal type: 139688994, 139693648.
4) Acetyl-[acyl-carrier protein] + Malonyl-[acyl-carrier protein] <=> Acetoacetyl-[acp]. Reaction R04355 (139688994, 139693648, 139687467), as in step 1 of module M00083.

[Triacylglycerol biosynthesis (module M00089, complete in this genome)]
1) sn-Glycerol 3-phosphate <=> 1-Acyl-sn-glycerol 3-phosphate. sn-Glycerol 3-phosphate + Acyl-CoA <=> 1-Acyl-sn-glycerol 3-phosphate + CoA (R00851, EC 2.3.1.15). Catalysed by glycerol-3-phosphate O-acyltransferase 1/2: mino (139688254); glycerol-3-phosphate O-acyltransferase 3/4: Gpat4 (139694375).
2) 1-Acyl-sn-glycerol 3-phosphate <=> Phosphatidate. Phosphatidate + CoA <=> 1-Acyl-sn-glycerol 3-phosphate + Acyl-CoA (R02241, EC 2.3.1.51). Catalysed by lysophosphatidate acyltransferase: 139686646, 139688748, 139691424; lysocardiolipin and lysophospholipid acyltransferase: 139695717; lysophospholipid acyltransferase 1/2: oys (139696681); lysophosphatidic acid acyltransferase / lysophosphatidylinositol acyltransferase: 139700917; lysophosphatidiate acyltransferase: 139696363, 139698294.
3) Phosphatidate <=> 1,2-Diacyl-sn-glycerol. Phosphatidate + H2O <=> 1,2-Diacyl-sn-glycerol + Orthophosphate (R02239, EC 3.1.3.4). Catalysed by phospholipid phosphatase: 139686334, 139686432, 139700094; phosphatidate phosphatase LPIN: Lpin (139687615).
4) 1,2-Diacyl-sn-glycerol <=> Triacylglycerol. Triacylglycerol + CoA <=> 1,2-Diacyl-sn-glycerol + Acyl-CoA (R02251, EC 2.3.1.20). Catalysed by diacylglycerol O-acyltransferase 1: mdy (139693929).

[UDP-GlcNAc biosynthesis, eukaryotes, Fru-6P => UDP-GlcNAc (module M00892, complete in this genome)]
1) D-Fructose 6-phosphate <=> D-Glucosamine 6-phosphate. L-Glutamine + D-Fructose 6-phosphate <=> L-Glutamate + D-Glucosamine 6-phosphate (R00768, EC 2.6.1.16). Catalysed by glutamine---fructose-6-phosphate transaminase (isomerizing): 139689300.
2) D-Glucosamine 6-phosphate <=> N-Acetyl-D-glucosamine 6-phosphate. Acetyl-CoA + D-Glucosamine 6-phosphate <=> CoA + N-Acetyl-D-glucosamine 6-phosphate (R02058, EC 2.3.1.4). Catalysed by glucosamine-phosphate N-acetyltransferase: Gnpnat (139698636).
3) N-Acetyl-D-glucosamine 6-phosphate <=> N-Acetyl-alpha-D-glucosamine 1-phosphate (R08193, EC 5.4.2.3). Catalysed by phosphoacetylglucosamine mutase: nst (139687535).
4) N-Acetyl-alpha-D-glucosamine 1-phosphate <=> UDP-N-acetyl-alpha-D-glucosamine. UTP + N-Acetyl-alpha-D-glucosamine 1-phosphate <=> Diphosphate + UDP-N-acetyl-alpha-D-glucosamine (R00416, EC 2.7.7.23). Catalysed by UDP-N-acetylglucosamine/UDP-N-acetylgalactosamine diphosphorylase: mmy (139686150), 139698133.

[Proline metabolism (module M00972, complete in this genome)]
1) L-Ornithine <=> L-Glutamate 5-semialdehyde. L-Ornithine + 2-Oxoglutarate <=> L-Glutamate 5-semialdehyde + L-Glutamate (R00667, EC 2.6.1.13). Catalysed by ornithine--oxo-acid transaminase: Oat (139693869).
2) L-Glutamate 5-semialdehyde <=> (S)-1-Pyrroline-5-carboxylate. L-Glutamate 5-semialdehyde <=> (S)-1-Pyrroline-5-carboxylate + H2O (R03314). Non-enzymatic.
3) (S)-1-Pyrroline-5-carboxylate <=> L-Proline. L-Proline + NAD+ <=> (S)-1-Pyrroline-5-carboxylate + NADH + H+ (R01248, EC 1.5.1.2). Catalysed by pyrroline-5-carboxylate reductase: 139696320, 139696553. Alternatively: L-Proline + NADP+ <=> (S)-1-Pyrroline-5-carboxylate + NADPH + H+ (R01251, EC 1.5.1.2). Catalysed by pyrroline-5-carboxylate reductase: 139696320, 139696553.
4) L-Proline <=> (S)-1-Pyrroline-5-carboxylate. L-Proline + Quinone <=> (S)-1-Pyrroline-5-carboxylate + Hydroquinone (R01253, EC 1.5.5.2). Catalysed by proline dehydrogenase: 139693931.

[GPI-anchor remodeling (module M00983, complete in this genome)]
1) C22970 <=> C22971. C22970 + H2O <=> C22971 + Hexadecanoic acid (R13398, EC 3.-.-.-). Catalysed by GPI inositol-deacylase: PGAP1 (139685444).
2) C22971 <=> C22963. C22971 + H2O <=> C22963 + Ethanolamine phosphate (R13399, EC 3.1.-.-). Catalysed by ethanolamine phosphate phosphodiesterase: PGAP5 (139694801).
3) C22963 <=> C22964. C22963 + H2O <=> C22964 + Unsaturated fatty acid (R13394, EC 3.1.1.-). Catalysed by post-GPI attachment to proteins factor 3: PGAP3 (139691881).
4) C22964 <=> C22965. C22964 + Stearoyl-CoA <=> C22965 + CoA (R13396, EC 2.3.1.-). Catalysed by post-GPI attachment to proteins factor 2: 139697610, 139699993.

[Serine biosynthesis, glycerate-3P => serine (module M00020, complete in this genome)]
1) 3-Phospho-D-glycerate <=> 3-Phosphonooxypyruvate. 3-Phospho-D-glycerate + NAD+ <=> 3-Phosphonooxypyruvate + NADH + H+ (R01513, EC 1.1.1.95). Catalysed by D-3-phosphoglycerate dehydrogenase / 2-oxoglutarate reductase: 139696443.
2) 3-Phosphonooxypyruvate <=> O-Phospho-L-serine. O-Phospho-L-serine + 2-Oxoglutarate <=> 3-Phosphonooxypyruvate + L-Glutamate (R04173, EC 2.6.1.52). Catalysed by phosphoserine aminotransferase: 139690521.
3) O-Phospho-L-serine <=> L-Serine. O-Phospho-L-serine + H2O <=> L-Serine + Orthophosphate (R00582, EC 3.1.3.3). Catalysed by phosphoserine phosphatase: aay (139691949).

[GABA (gamma-Aminobutyrate) shunt (module M00027, complete in this genome)]
1) L-Glutamate <=> 4-Aminobutanoate. L-Glutamate <=> 4-Aminobutanoate + CO2 (R00261, EC 4.1.1.15). Catalysed by glutamate decarboxylase: Gad1 (139691868).
2) 4-Aminobutanoate <=> Succinate semialdehyde. 4-Aminobutanoate + 2-Oxoglutarate <=> Succinate semialdehyde + L-Glutamate (R01648, EC 2.6.1.19). Catalysed by 4-aminobutyrate aminotransferase / (S)-3-amino-2-methylpropionate transaminase: Gabat (139691455).
3) Succinate semialdehyde <=> Succinate. Succinate semialdehyde + NAD+ + H2O <=> Succinate + NADH + H+ (R00713, EC 1.2.1.24). Catalysed by succinate-semialdehyde dehydrogenase: Ssadh (139685614).

[C10-C20 isoprenoid biosynthesis, non-plant eukaryotes (module M00367, complete in this genome)]
1) Dimethylallyl diphosphate + Isopentenyl diphosphate <=> Geranyl diphosphate. Dimethylallyl diphosphate + Isopentenyl diphosphate <=> Diphosphate + Geranyl diphosphate (R01658, EC 2.5.1.1). Catalysed by farnesyl diphosphate synthase: 139686327, 139700001; geranylgeranyl diphosphate synthase, type III: qm (139697305).
2) Geranyl diphosphate + Isopentenyl diphosphate <=> trans,trans-Farnesyl diphosphate. Geranyl diphosphate + Isopentenyl diphosphate <=> Diphosphate + trans,trans-Farnesyl diphosphate (R02003, EC 2.5.1.10). Catalysed by farnesyl diphosphate synthase: 139686327, 139700001; geranylgeranyl diphosphate synthase, type III: qm.
3) trans,trans-Farnesyl diphosphate + Isopentenyl diphosphate <=> Geranylgeranyl diphosphate. trans,trans-Farnesyl diphosphate + Isopentenyl diphosphate <=> Diphosphate + Geranylgeranyl diphosphate (R02061, EC 2.5.1.29). Catalysed by geranylgeranyl diphosphate synthase, type III: qm.

[Inositol phosphate metabolism, Ins(1,3,4)P3 => phytate (module M00132, complete in this genome)]
1) 1D-myo-Inositol 1,3,4-trisphosphate <=> 1D-myo-Inositol 1,3,4,6-tetrakisphosphate. ATP + 1D-myo-Inositol 1,3,4-trisphosphate <=> ADP + 1D-myo-Inositol 1,3,4,6-tetrakisphosphate (R03429, EC 2.7.1.159). Catalysed by inositol-1,3,4-trisphosphate 5/6-kinase / inositol-tetrakisphosphate 1-kinase: 139688265.
2) 1D-myo-Inositol 1,3,4,6-tetrakisphosphate <=> 1D-myo-Inositol 1,3,4,5,6-pentakisphosphate. ATP + 1D-myo-Inositol 1,3,4,6-tetrakisphosphate <=> ADP + 1D-myo-Inositol 1,3,4,5,6-pentakisphosphate (R03478, EC 2.7.1.140). Catalysed by inositol-polyphosphate multikinase: Ipk2 (139686981).
3) 1D-myo-Inositol 1,3,4,5,6-pentakisphosphate <=> Phytic acid. Phytic acid + ADP <=> 1D-myo-Inositol 1,3,4,5,6-pentakisphosphate + ATP (R05202, EC 2.7.1.158). Catalysed by inositol-pentakisphosphate 2-kinase: Ipk1 (139689411).

[Glycosaminoglycan biosynthesis, chondroitin sulfate backbone (module M00058, complete in this genome)]
1) (Gal)2 (GlcA)1 (Xyl)1 (Ser)1 <=> (Gal)2 (GalNAc)1 (GlcA)1 (Xyl)1 (Ser)1. UDP-N-acetyl-D-galactosamine + G00157 <=> UDP + G00158 (R05929, EC 2.4.1.174). Catalysed by chondroitin sulfate N-acetylgalactosaminyltransferase 1/2: Csgalnact (139701125).
2) (Gal)2 (GalNAc)1 (GlcA)1 (Xyl)1 (Ser)1 <=> (Gal)2 (GalNAc)1 (GlcA)2 (Xyl)1 (Ser)1. UDP-D-glucuronate + G00158 <=> UDP + G00159 (R05931, EC 2.4.1.226). Catalysed by chondroitin polymerizing factor: Chpf (139700122); chondroitin sulfate synthase: Chsy (139695518).
3) (Gal)2 (GalNAc)1 (GlcA)2 (Xyl)1 (Ser)1 <=> (Gal)2 (GalNAc)2 (GlcA)2 (Xyl)1 (Ser)1. UDP-N-acetyl-D-galactosamine + G00159 <=> UDP + G00160 (R05932, EC 2.4.1.175). Catalysed by chondroitin polymerizing factor: Chpf; chondroitin sulfate synthase: Chsy.

[Glycosaminoglycan biosynthesis, heparan sulfate backbone (module M00059, complete in this genome)]
1) (Gal)2 (GlcA)1 (Xyl)1 (Ser)1 <=> (Gal)2 (GlcA)1 (GlcNAc)1 (Xyl)1 (Ser)1. UDP-N-acetyl-D-glucosamine + G00157 <=> UDP + G00162 (R05930, EC 2.4.1.223). Catalysed by alpha-1,4-N-acetylglucosaminyltransferase EXTL3: botv (139687312).
2) (Gal)2 (GlcA)1 (GlcNAc)1 (Xyl)1 (Ser)1 <=> (Gal)2 (GlcA)2 (GlcNAc)1 (Xyl)1 (Ser)1. UDP-D-glucuronate + G00162 <=> UDP + G00163 (R05935, EC 2.4.1.225). Catalysed by glucuronyl/N-acetylglucosaminyl transferase EXT1: ttv (139687455); glucuronyl/N-acetylglucosaminyl transferase EXT2: sotv (139691358).
3) (Gal)2 (GlcA)2 (GlcNAc)1 (Xyl)1 (Ser)1 <=> (Gal)2 (GlcA)2 (GlcNAc)2 (Xyl)1 (Ser)1. UDP-N-acetyl-D-glucosamine + G00163 <=> UDP + G00164 (R05936, EC 2.4.1.224). Catalysed by alpha-1,4-N-acetylglucosaminyltransferase EXTL3: botv.

[Proline biosynthesis, glutamate => proline (module M00015, complete in this genome)]
1) L-Glutamate <=> L-Glutamyl 5-phosphate. ATP + L-Glutamate <=> ADP + L-Glutamyl 5-phosphate (R00239, EC 2.7.2.11). Catalysed by delta-1-pyrroline-5-carboxylate synthetase: P5CS (139693685).
2) L-Glutamyl 5-phosphate <=> L-Glutamate 5-semialdehyde. L-Glutamate 5-semialdehyde + Orthophosphate + NADP+ <=> L-Glutamyl 5-phosphate + NADPH + H+ (R03313, EC 1.2.1.41). Catalysed by delta-1-pyrroline-5-carboxylate synthetase: P5CS.
3) L-Glutamate 5-semialdehyde <=> (S)-1-Pyrroline-5-carboxylate. L-Glutamate 5-semialdehyde <=> (S)-1-Pyrroline-5-carboxylate + H2O (R03314). Non-enzymatic.
4) (S)-1-Pyrroline-5-carboxylate <=> L-Proline. Reaction R01251 (139696320, 139696553), as in step 3 of module M00972.

[Acylglycerol degradation (module M00098, complete in this genome)]
1) Triacylglycerol <=> 1,2-Diacyl-sn-glycerol. Triacylglycerol + H2O <=> 1,2-Diacyl-sn-glycerol + Fatty acid (R02250, EC 3.1.1.3). Catalysed by pancreatic triacylglycerol lipase: 139690017, 139690487, 139690533, 139690730; gastric triacylglycerol lipase: 139698019; patatin-like phospholipase domain-containing protein 2: 139697534.
2) 1,2-Diacyl-sn-glycerol <=> 1-Acylglycerol. 1,2-Diacyl-sn-glycerol + H2O <=> 1-Acylglycerol + Fatty acid (R02687, EC 3.1.1.3). Catalysed by pancreatic triacylglycerol lipase: 139690017, 139690487, 139690533, 139690730; gastric triacylglycerol lipase: 139698019; patatin-like phospholipase domain-containing protein 2: 139697534.
3) 1-Acylglycerol <=> Glycerol. 1-Acylglycerol + H2O <=> Glycerol + Fatty acid (R01351, EC 3.1.1.23). Catalysed by acylglycerol lipase: 139685912; abhydrolase domain-containing protein 16A: 139690385.

[UDP-Glc biosynthesis, Glc => UDP-Glc (module M00549, complete in this genome)]
1) alpha-D-Glucose <=> alpha-D-Glucose 6-phosphate. Reaction R01786 (139686788, Hex-A), as in step 1 of module M00001.
2) alpha-D-Glucose 6-phosphate <=> D-Glucose 1-phosphate. D-Glucose 1-phosphate <=> alpha-D-Glucose 6-phosphate (R00959, EC 5.4.2.2). Catalysed by phosphoglucomutase: Pgm1 (139694966); phosphoglucomutase / phosphopentomutase: Pgm2a (139700169).
3) D-Glucose 1-phosphate <=> UDP-glucose. UTP + D-Glucose 1-phosphate <=> Diphosphate + UDP-glucose (R00289, EC 2.7.7.9). Catalysed by UTP--glucose-1-phosphate uridylyltransferase: UGP (139690620).

[Phosphatidylcholine (PC) biosynthesis, choline => PC (module M00090, complete in this genome)]
1) Choline <=> Choline phosphate. ATP + Choline <=> ADP + Choline phosphate (R01021, EC 2.7.1.32). Catalysed by choline/ethanolamine kinase: 139687731, 139693429.
2) Choline phosphate <=> CDP-choline. CTP + Choline phosphate <=> Diphosphate + CDP-choline (R01890, EC 2.7.7.15). Catalysed by choline-phosphate cytidylyltransferase: 139686773.
3) CDP-choline <=> Phosphatidylcholine. CDP-choline + 1,2-Diacyl-sn-glycerol <=> CMP + Phosphatidylcholine (R01321, EC 2.7.8.2). Catalysed by choline/ethanolamine phosphotransferase: bbc (139697541).

[Phosphatidylethanolamine (PE) biosynthesis, ethanolamine => PE (module M00092, complete in this genome)]
1) Ethanolamine <=> Ethanolamine phosphate. ATP + Ethanolamine <=> ADP + Ethanolamine phosphate (R01468, EC 2.7.1.82). Catalysed by ethanolamine kinase: eas (139698566); choline/ethanolamine kinase: 139687731, 139693429.
2) Ethanolamine phosphate <=> CDP-ethanolamine. CTP + Ethanolamine phosphate <=> Diphosphate + CDP-ethanolamine (R02038, EC 2.7.7.14). Catalysed by ethanolamine-phosphate cytidylyltransferase: Pect (139688664).
3) CDP-ethanolamine <=> Phosphatidylethanolamine. CDP-ethanolamine + 1,2-Diacyl-sn-glycerol <=> CMP + Phosphatidylethanolamine (R02057, EC 2.7.8.1). Catalysed by ethanolaminephosphotransferase: 139694834; choline/ethanolamine phosphotransferase: bbc.

[Glycogen biosynthesis, glucose-1P => glycogen/starch (module M00854, complete in this genome)]
1) D-Glucose 1-phosphate <=> UDP-glucose. Reaction R00289 (UGP), as in step 3 of module M00549.
2) UDP-glucose <=> Amylose. UDP-glucose + Amylose <=> UDP + Amylose (R00292, EC 2.4.1.11). Catalysed by glycogen synthase: Glys (139687738); glycogenin: Gyg (139688064).
3) From the substrate of step 1: D-Glucose 1-phosphate <=> ADP-glucose. Reaction R00948. No gene is listed for this step.
4) ADP-glucose <=> Amylose. Reaction R02421. No gene is listed for this step.
5) Amylose <=> Starch (R02110, EC 2.4.1.18). Catalysed by 1,4-alpha-glucan branching enzyme: AGBE (139694629).

[Lipoic acid biosynthesis, animals and bacteria, octanoyl-ACP => dihydrolipoyl-H => dihydrolipoyl-E2 (module M00883, complete in this genome)]
1) Octanoyl-[acp] <=> [Glycine cleavage system H]-N6-octanoyl-L-lysine. Octanoyl-[acp] + Glycine cleavage system H <=> [Glycine cleavage system H]-N6-octanoyl-L-lysine + Acyl-carrier protein (R12428, EC 2.3.1.181). Catalysed by lipoyl(octanoyl) transferase 2: Lipt2 (139690567).
2) [Glycine cleavage system H]-N6-octanoyl-L-lysine <=> Dihydrolipoylprotein. [Glycine cleavage system H]-N6-octanoyl-L-lysine + [Fe-S] cluster scaffold protein carrying a [4Fe-4S]2+ cluster + 2 S-Adenosyl-L-methionine + 2 Reduced [2Fe-2S] ferredoxin + 8 H+ <=> Dihydrolipoylprotein + [Fe-S] cluster scaffold protein + 2 Hydrogen sulfide + 4 Fe2+ + 2 L-Methionine + 2 5'-Deoxyadenosine + 2 Oxidized [2Fe-2S] ferredoxin (R12424, EC 2.8.1.8). Catalysed by lipoyl synthase: Las (139697710).
3) Dihydrolipoylprotein <=> Enzyme N6-(dihydrolipoyl)lysine. Dihydrolipoylprotein + Lipoyl-carrier protein E2 <=> Glycine cleavage system H + Enzyme N6-(dihydrolipoyl)lysine (R12432, EC 2.3.1.204). Catalysed by lipoyltransferase 1: Lipt1 (139687665).

[Betaine metabolism, animals, betaine => glycine (module M00974, complete in this genome)]
1) Betaine <=> N,N-Dimethylglycine. Betaine + L-Homocysteine <=> N,N-Dimethylglycine + L-Methionine (R02821, EC 2.1.1.5). Catalysed by betaine-homocysteine S-methyltransferase: 139687557.
2) N,N-Dimethylglycine <=> Sarcosine. N,N-Dimethylglycine + Tetrahydrofolate + Electron-transferring flavoprotein <=> Sarcosine + 5,10-Methylenetetrahydrofolate + Reduced electron-transferring flavoprotein (R01565, EC 1.5.8.4). Catalysed by dimethylglycine dehydrogenase: 139687969.
3) Sarcosine <=> Glycine. Sarcosine + Tetrahydrofolate + Electron-transferring flavoprotein <=> Glycine + 5,10-Methylenetetrahydrofolate + Reduced electron-transferring flavoprotein (R00611, EC 1.5.8.3). Catalysed by sarcosine dehydrogenase: Sardh (139690100).

[Molting hormone biosynthesis, insects, 2,22,25-trideoxyecdysone => ecdysone => 20-hydroxyecdysone (module M01013, complete in this genome)]
1) 2,22,25-Trideoxyecdysone <=> 2,22-Dideoxyecdysone (R08133, EC 1.14.-.-). Catalysed by ecdysteroid 25-hydroxylase: phtm (139696114).
2) 2,22-Dideoxyecdysone <=> 2-Deoxyecdysone. 2,22-Dideoxyecdysone + Oxygen + 2 Reduced adrenal ferredoxin + 2 H+ <=> 2-Deoxyecdysone + 2 Oxidized adrenal ferredoxin + H2O (R08134, EC 1.14.15.44). Catalysed by 3-dehydro-2,22-dideoxyecdysone 22-hydroxylase: 139686893.
3) 2-Deoxyecdysone <=> Ecdysone (R08135, EC 1.14.-.-). Catalysed by ecdysteroid 2-hydroxylase: sad (139690649).
4) Ecdysone <=> 20-Hydroxyecdysone. Ecdysone + Reduced acceptor + Oxygen <=> 20-Hydroxyecdysone + Acceptor + H2O (R02374, EC 1.14.99.22). Catalysed by ecdysone 20-monooxygenase: shd (139690537).

[GDP-Man biosynthesis, Man => GDP-Man (module M01015, complete in this genome)]
1) D-Mannose <=> D-Mannose 6-phosphate. ATP + D-Mannose <=> ADP + D-Mannose 6-phosphate (R01326, EC 2.7.1.1). Catalysed by hexokinase: 139686788, Hex-A.
2) D-Mannose 6-phosphate <=> D-Mannose 1-phosphate (R01818, EC 5.4.2.8). Catalysed by phosphomannomutase: Pmm2 (139690669).
3) D-Mannose 1-phosphate <=> GDP-mannose. GTP + D-Mannose 1-phosphate <=> Diphosphate + GDP-mannose (R00885, EC 2.7.7.13). Catalysed by mannose-1-phosphate guanylyltransferase: Gmppa (139693510), Gmppb (139697382).

[Polyamine biosynthesis, arginine => ornithine => putrescine (module M00134, complete in this genome)]
1) L-Arginine <=> L-Ornithine. L-Arginine + H2O <=> L-Ornithine + Urea (R00551, EC 3.5.3.1). Catalysed by arginase: arg (139688055).
2) L-Ornithine <=> Putrescine. L-Ornithine <=> Putrescine + CO2 (R00670, EC 4.1.1.17). Catalysed by ornithine decarboxylase: 139694364.

[GABA biosynthesis, eukaryotes, putrescine => GABA (module M00135, complete in this genome)]
1) Putrescine <=> N-Acetylputrescine. Reaction R01156. No gene is listed for this step.
2) N-Acetylputrescine <=> N4-Acetylaminobutanal. N-Acetylputrescine + H2O + Oxygen <=> N4-Acetylaminobutanal + Ammonia + Hydrogen peroxide (R04025, EC 1.4.3.4). Catalysed by monoamine oxidase: 139687339, 139688162.
3) N4-Acetylaminobutanal <=> 4-Acetamidobutanoate. N4-Acetylaminobutanal + NAD+ + H2O <=> 4-Acetamidobutanoate + NADH + H+ (R05050, EC 1.2.1.3). Catalysed by aldehyde dehydrogenase (NAD+): 139688547, Aldh (139695028), 139700783, 139700902; aldehyde dehydrogenase family 9 member A1: 139691806; aldehyde dehydrogenase family 7 member A1: Aldh7A1.
4) 4-Acetamidobutanoate <=> 4-Aminobutanoate. Reaction R01987. No gene is listed for this step.
